Lactobacillus delbrueckii subsp. bulgaricus ATCC 11842 = JCM 1002 (Tjmoutinho/Lactobacillus): genome-scale metabolic model of Lactobacillus delbrueckii subsp. bulgaricus ATCC 11842 = JCM 1002
File 390333.12.xml in the GitHub repository Tjmoutinho/Lactobacillus.

The model has 935 reactions, 1025 metabolites and 667 genes. Metabolites by compartment: cytosol 935, extracellular 90.
The model file names no subsystems; reactions are grouped by the subsystem or pathway that their identifiers have in BiGG, VMH, KEGG or MetaCyc, so a group may be only a fragment of its pathway.

Subsystems (reactions, genes):
- Reactions with no subsystem: 261, 267
- Transport: 91, 103
- Exchange and demand reactions: 91, 0
- Purine metabolism: 48, 54
- Pyrimidine metabolism: 40, 63
- Fatty acid biosynthesis: 18, 6
- Glycolysis / Gluconeogenesis: 17, 28
- Glycine, serine and threonine metabolism: 17, 27
- Porphyrin and chlorophyll metabolism: 16, 4
- Cysteine and methionine metabolism: 14, 16
- Folate biosynthesis: 12, 18
- Amino sugar and nucleotide sugar metabolism: 12, 16
- Pentose phosphate pathway: 11, 13
- Pantothenate and CoA biosynthesis: 10, 9
- Nicotinate and nicotinamide metabolism: 10, 16
- One carbon pool by folate: 10, 8
- Glycerophospholipid metabolism: 9, 15
- Terpenoid backbone biosynthesis: 9, 11
- Alanine, aspartate and glutamate metabolism: 8, 10
- Peptidoglycan biosynthesis: 7, 7
- Galactose metabolism: 7, 14
- Vitamin B6 metabolism: 7, 7
- Pyruvate metabolism: 7, 18
- Fructose and mannose metabolism: 7, 12
- Naphthalene degradation: 7, 6
- Propanoate metabolism: 6, 9
- Primary bile acid biosynthesis: 6, 4
- Arginine and proline metabolism: 6, 10
- Fatty acid elongation: 6, 2
- Anthocyanin biosynthesis: 6, 1
- Histidine metabolism: 6, 9
- Ubiquinone and other terpenoid-quinone biosynthesis: 6, 0
- Streptomycin biosynthesis: 5, 7
- Tryptophan metabolism: 5, 3
- Pentose and glucuronate interconversions: 5, 11
- Riboflavin metabolism: 5, 6
- Atrazine degradation: 4, 3
- Retinol metabolism: 4, 5
- Glyoxylate and dicarboxylate metabolism: 4, 4
- Valine, leucine and isoleucine degradation: 4, 3
- Lysine biosynthesis: 4, 2
- Thiamine metabolism: 4, 8
- Tyrosine metabolism: 4, 10
- Sphingolipid metabolism: 3, 6
- Starch and sucrose metabolism: 3, 8
- Geraniol degradation: 3, 2
- Chloroalkane and chloroalkene degradation: 3, 5
- Drug metabolism - cytochrome P450: 3, 4
- Glutathione metabolism: 3, 5
- D-Glutamine and D-glutamate metabolism: 3, 2
- Limonene and pinene degradation: 2, 2
- Methane metabolism: 2, 6
- beta-Alanine metabolism: 2, 6
- Phenylalanine, tyrosine and tryptophan biosynthesis: 2, 2
- Taurine and hypotaurine metabolism: 2, 2
- Phenylalanine metabolism: 2, 5
- Fatty Acid Degradation: 2, 6
- Steroid biosynthesis: 2, 1
- Carbon fixation in photosynthetic organisms: 2, 4
- Ether lipid metabolism: 2, 2
- superpathway of chorismate metabolism: 2, 6
- Polycyclic aromatic hydrocarbon degradation: 2, 2
- D-Alanine metabolism: 2, 4
- Carotenoid biosynthesis: 2, 3
- Glycerolipid metabolism: 2, 7
- Glycosphingolipid biosynthesis - ganglio series: 2, 5
- Zeatin biosynthesis: 2, 1
- Drug metabolism - other enzymes: 2, 3
- Benzoate degradation: 2, 1
- glycine betaine biosynthesis IV (from glycine): 2, 0
- S-adenosyl-L-methionine cycle I: 1, 1
- homospermidine biosynthesis: 1, 1
- (aminomethyl)phosphonate degradation: 1, 3
- Tropane, piperidine and pyridine alkaloid biosynthesis: 1, 1
- Phosphonate and phosphinate metabolism: 1, 1
- pyruvate fermentation to opines: 1, 1
- poly(ribitol phosphate) wall teichoic acid biosynthesis I (B. subtilis): 1, 3
- fructan biosynthesis: 1, 2
- glycerol degradation I: 1, 1
- citrate lyase activation: 1, 1
- Clavulanic acid biosynthesis: 1, 3
- Synthesis and degradation of ketone bodies: 1, 1
- succinoglycan biosynthesis: 1, 2
- Lysine degradation: 1, 0
- Flavone and flavonol biosynthesis: 1, 1
- Butanoate metabolism: 1, 1
- rubber biosynthesis: 1, 1
- Nitrogen metabolism: 1, 2
- sophoraflavanone G biosynthesis: 1, 3
- heterolactic fermentation: 1, 1
- ATP biosynthesis: 1, 9
- Citrate cycle (TCA cycle): 1, 1
- Lipopolysaccharide biosynthesis: 1, 3
- superpathway of methylglyoxal degradation: 1, 4
- lactose degradation II: 1, 4
- Cyanoamino acid metabolism: 1, 2
- Metabolism of xenobiotics by cytochrome P450: 1, 4
- Ascorbate and aldarate metabolism: 1, 1
- L-methionine salvage from L-homocysteine: 1, 1
- L-lysine biosynthesis V: 1, 2
- C5-Branched dibasic acid metabolism: 1, 1
- sedoheptulose bisphosphate bypass: 1, 5
- pentose phosphate pathway (oxidative branch) I: 1, 2
- 2'-deoxymugineic acid phytosiderophore biosynthesis: 1, 1
- L-leucine degradation I: 1, 0
- trehalose biosynthesis I: 1, 0
- L-isoleucine degradation I: 1, 0
- enterobacterial common antigen biosynthesis: 1, 0

Biomass reaction GramPositiveBiomass auto biomass: 41.2914 ATP + 0.00793966 NAD + 0.00793966 NADP + 0.00793966 CoA + 0.00793966 FAD + 0.00793966 Pyridoxal phosphate + 0.00793966 S-Adenosyl-L-methionine + 0.261005 L-Glutamate + 0.00793966 Heme + 0.00793966 Mn2+ + 0.409331 Glycine + 0.00793966 Zn2+ + 0.267561 L-Alanine + 0.0424026 GTP + 0.323695 L-Lysine + 0.148326 L-Aspartate + 0.00793966 GSH + 0.00793966 Sulfate + 0.193398 L-Arginine + 0.0261242 CTP + 0.261005 L-Glutamine + 0.216753 L-Serine + 0.00793966 TPP + 0.00793966 Cu2+ + 0.113498 L-Methionine + 0.0282247 UTP + 0.00793966 Ca2+ + 0.0544956 L-Tryptophan + 0.176189 L-Phenylalanine + 41.257 H+ + 0.11104 L-Tyrosine + 0.056954 L-Cysteine + 0.00793966 Tetrahydrofolate + 0.00793966 Cl- + 0.34746 L-Leucine + 0.0134824 dATP + 0.00793966 Putrescine + 0.0819482 L-Histidine + 0.161028 L-Proline + 0.148326 L-Asparagine + 0.00793966 Co2+ + 0.307716 L-Valine + 0.186842 L-Threonine + 0.00793966 Calomide + 0.00793966 10-Formyltetrahydrofolate + 0.00793966 K+ + 0.00793966 Riboflavin + 0.013391 dGTP + 0.00793966 Mg + 0.00793966 Spermidine + 0.270429 L-Isoleucine + 0.00793966 5-Methyltetrahydrofolate + 0.013391 dCTP + 0.0134824 TTP + 0.00793966 Siroheme + 0.00180606 Bactoprenyl diphosphate + 0.00793966 Fe2+ + 0.00793966 fe3 + 0.00180606 tcam + 0.00793966 ACP + 0.00793966 2-Demethylmenaquinone 8 + 0.00793966 Menaquinone 8 + 0.00858713 phosphatidylethanolamine dioctadecanoyl + 0.00858713 Phosphatidylglycerol dioctadecanoyl + 0.00793966 Ubiquinone-8 + 0.00180606 Peptidoglycan polymer (n subunits) + 0.00180606 glycerol teichoic acid (n=45), linked, unsubstituted + 0.00180606 glycerol teichoic acid (n=45), linked, D-ala substituted + 0.00180606 glycerol teichoic acid (n=45), linked, glucose substituted + 0.00858713 Diisoheptadecanoylphosphatidylethanolamine + 0.00858713 Dianteisoheptadecanoylphosphatidylethanolamine + 0.00858713 Diisoheptadecanoylphosphatidylglycerol + 0.00858713 Dianteisoheptadecanoylphosphatidylglycerol + 0.00180606 Stearoyllipoteichoic acid (n=24), linked, unsubstituted + 0.00180606 Isoheptadecanoyllipoteichoic acid (n=24), linked, unsubstituted + 0.00180606 Anteisoheptadecanoyllipoteichoic acid (n=24), linked, unsubstituted + 0.00180606 Stearoyllipoteichoic acid (n=24), linked, glucose substituted + 0.00180606 Isoheptadecanoyllipoteichoic acid (n=24), linked, glucose substituted + 0.00180606 Anteisoheptadecanoyllipoteichoic acid (n=24), linked, glucose substituted + 0.00180606 Stearoyllipoteichoic acid (n=24), linked, N-acetyl-D-glucosamine + 0.00180606 Isoheptadecanoyllipoteichoic acid (n=24), linked, N-acetyl-D-glucosamine + 0.00180606 Anteisoheptadecanoyllipoteichoic acid (n=24), linked, N-acetyl-D-glucosamine + 0.00180606 Stearoyllipoteichoic acid (n=24), linked, D-alanine substituted + 0.00180606 Isoheptadecanoyllipoteichoic acid (n=24), linked, D-alanine substituted + 0.00180606 Anteisoheptadecanoyllipoteichoic acid (n=24), linked, D-alanine substituted + 0.00858713 Stearoylcardiolipin (B. subtilis) + 0.00858713 Isoheptadecanoylcardiolipin (B. subtilis) + 0.00858713 Anteisoheptadecanoylcardiolipin (B. subtilis) + Protein biosynthesis + DNA replication + RNA transcription => 45.354 H2O + 41.257 ADP + 41.2491 Phosphate + 0.184893 PPi + 0.00793966 Dimethylbenzimidazole + 0.00793966 Cobinamide + Biomass + 0.00793966 apo-ACP + 0.00722423 Peptidoglycan polymer (n-1 subunits)